One subsystem of Escherichia_coli_K12_SEED_model (yw595/SEED), a genome-scale metabolic model of Escherichia coli K-12: 16 reactions and 15 genes.
The model file names no subsystems; reactions are grouped by the subsystem or pathway that their identifiers have in BiGG, VMH, KEGG or MetaCyc, so a group may be only a fragment of its pathway.

1. 2-Deoxy-D-ribose 1-phosphate 1,5-phosphomutase, EC 5.4.2.7
   deoxyribose-1-phosphate <-> deoxyribose-5-phosphate  (cytosol)
   Genes: peg.4291

2. 2-Deoxy-D-ribose-5-phosphate acetaldehyde-lyase, EC 4.1.2.4
   deoxyribose-5-phosphate -> Acetaldehyde + Glyceraldehyde3-phosphate  (cytosol)
   Genes: peg.4289

3. Sedoheptulose-7-phosphate:D-glyceraldehyde-3-phosphate, EC 2.2.1.2
   Glyceraldehyde3-phosphate + Sedoheptulose7-phosphate <-> D-fructose-6-phosphate + D-Erythrose4-phosphate  (cytosol)
   Genes: peg.8orpeg.2432

4. Sedoheptulose-7-phosphate:D-glyceraldehyde-3-phosphate, EC 2.2.1.1
   Glyceraldehyde3-phosphate + Sedoheptulose7-phosphate <-> ribose-5-phosphate + D-Xylulose5-phosphate  (cytosol)
   Genes: peg.2886orpeg.2433

5. D-Ribose 1,5-phosphomutase, EC 5.4.2.7
   Ribose 1-phosphate <-> ribose-5-phosphate  (cytosol)
   Genes: peg.4291orpeg.3315

6. ATP:D-ribose-5-phosphate pyrophosphotransferase, EC 2.7.6.1
   ATP + ribose-5-phosphate <-> AMP + PRPP  (cytosol)
   Genes: peg.1193

7. D-Ribose-5-phosphate ketol-isomerase, EC 5.3.1.6
   ribose-5-phosphate <-> D-Ribulose5-phosphate  (cytosol)
   Genes: peg.2865orpeg.4002

8. D-Ribulose-5-phosphate 3-epimerase, EC 5.1.3.1
   D-Ribulose5-phosphate <-> D-Xylulose5-phosphate  (cytosol)
   Genes: peg.3321orpeg.4210

9. ATP:2-dehydro-3-deoxy-D-gluconate 6-phosphotransferase, EC 2.7.1.178, 2.7.1.45
   ATP + 2-keto-3-deoxygluconate -> ADP + 2-Keto-3-deoxy-6-phosphogluconate  (cytosol)
   Genes: peg.3459

10. 2-dehydro-3-deoxy-D-gluconate-6-phosphate, EC 4.1.2.-, 4.1.2.14
   2-Keto-3-deoxy-6-phosphogluconate -> Pyruvate + Glyceraldehyde3-phosphate  (cytosol)
   Genes: peg.1834

11. ATP:D-ribose 5-phosphotransferase, EC 2.7.1.15
   ATP + D-Ribose -> ADP + ribose-5-phosphate  (cytosol)
   Genes: peg.3690

12. D-gluconate:NADP+ oxidoreductase, EC 1.1.1.215
   NADPH + H+ + 2-Dehydro-D-gluconate -> NADP + GLCN  (cytosol)
   Genes: peg.3485

13. ATP:D-Gluconate 6-phosphotransferase, EC 2.7.1.12
   ATP + GLCN -> ADP + 6-Phospho-D-gluconate  (cytosol)
   Genes: peg.4178orpeg.3369

14. 6-Phospho-D-gluconate hydro-lyase, EC 4.2.1.12
   6-Phospho-D-gluconate -> H2O + 2-Keto-3-deoxy-6-phosphogluconate  (cytosol)
   Genes: peg.1835

15. 6-Phospho-D-gluconate:NADP+ 2-oxidoreductase (decarboxylating), EC 1.1.1.351, 1.1.1.44
   NADP + 6-Phospho-D-gluconate -> NADPH + CO2 + D-Ribulose5-phosphate  (cytosol)
   Genes: peg.2004

16. 6-Phospho-D-glucono-1,5-lactone lactonohydrolase, EC 3.1.1.31
   H2O + 6-phospho-D-glucono-1-5-lactone -> H+ + 6-Phospho-D-gluconate  (cytosol)
   Genes: unknown gene

Genes: peg.4291, peg.4291orpeg.3315, peg.4289, peg.4178orpeg.3369, peg.3459, peg.3690, peg.3485, peg.1193, peg.1834, peg.1835, peg.2004, peg.3321orpeg.4210, peg.2865orpeg.4002, peg.8orpeg.2432, peg.2886orpeg.2433

Subsystem: Pentose phosphate pathway